One subsystem of AGORA2 Staphylococcus epidermidis M0881, a genome-scale metabolic model of Staphylococcus epidermidis M0881, version 2.01: 12 reactions and 13 genes.

reaction | equation | compartment | EC | gene rule | PMID
acyl-carrier protein synthase | apoprotein + CoA -> acyl carrier protein + H+ + adenosine 3,5-bismonophosphate(4-) | cytosol | 2.7.8.7 | B467_RS05085 or (B467_RS02820 or ppdK) | -
ATP:Pantothenate 4-Phosphotransferase | ATP + pantetheine <-> ADP + H+ + Pantetheine 4-phosphate | cytosol | 2.7.1.33 | 1213731.3.1500_8.peg | -
Phosphopantetheine Adenylyltransferase (Ec 2.7.7.3) | ATP + H+ + Pantetheine 4-phosphate -> Dephospho-CoA + Diphosphate | cytosol | - | 1213731.3.622_15.peg | -
Dephospho Coenzyme A Kinase | ATP + Dephospho-CoA -> ADP + CoA + H+ | cytosol | 2.7.1.24 | 1213731.3.1148_12.peg | -
2 dehydropantoate formaldehyde lyase 3 methyl 2 oxobutanoate forming | 2-Dehydropantoate <-> 3-methyl-2-oxobutanoate + formaldehyde | cytosol | - | B467_RS09565 | -
3-methyl-2-oxobutanoate hydroxymethyltransferase | 3-methyl-2-oxobutanoate + H2O + 5,10-Methylenetetrahydrofolate -> 2-Dehydropantoate + 5,6,7,8-Tetrahydrofolate | cytosol | 2.1.2.11 | 1213731.3.1887.peg | -
2-dehydropantoate 2-reductase | 2-Dehydropantoate + H+ + NADPH -> NADP+ + (R)-Pantoate | cytosol | 1.1.1.169 | 1213731.3.1765.peg or 1213731.3.1888.peg | -
pantothenate synthase | beta-alanine + ATP + (R)-Pantoate -> AMP + H+ + (R)-Pantothenate + Diphosphate | cytosol | 6.3.2.1 | 1213731.3.1886.peg | -
Pantothenate Kinase | ATP + (R)-Pantothenate -> D-4-Phosphopantothenate + ADP + H+ | cytosol | 2.7.1.33 | 1213731.3.1500_8.peg | -
Phosphopantothenate-Cysteine Ligase | D-4-Phosphopantothenate + ATP + L-cysteine -> N-((R)-4-Phosphopantothenoyl)-L-cysteine + AMP + H+ + Diphosphate | cytosol | 6.3.2.-, 6.3.2.5 | B467_RS08985 | -
Phosphopantothenoylcysteine Decarboxylase | N-((R)-4-Phosphopantothenoyl)-L-cysteine + H+ -> CO2 + Pantetheine 4-phosphate | cytosol | 4.1.1.36 | 1213731.3.685.peg | -
(R)-4-Phosphopantothenate:L-Cysteine Ligase Ec:6.3.2.5 | D-4-Phosphopantothenate + CTP + L-cysteine -> N-((R)-4-Phosphopantothenoyl)-L-cysteine + CMP + H+ + Diphosphate | cytosol | 6.3.2.5 | 1213731.3.685.peg | -

Genes: B467_RS09565, B467_RS05085, B467_RS02820, ppdK, 1213731.3.1148_12.peg, 1213731.3.1765.peg, 1213731.3.1888.peg, 1213731.3.1887.peg, 1213731.3.1886.peg, 1213731.3.1500_8.peg, 1213731.3.685.peg, B467_RS08985, 1213731.3.622_15.peg

Subsystem: CoA synthesis